Cardiolipin Biosynthesis CL(i-13:0/i-18:0/a-17:0/a-25:0) (SMP0058899, PW059831)

Organism: Homo sapiens
Category: Disease

Description:
Cardiolipin (CL) is an important component of the inner mitochondrial membrane where it constitutes about 20% of the total lipid composition. It is essential for the optimal function of numerous enzymes that are involved in mitochondrial energy metabolism. (Wikipedia) Cardiolipin biosynthesis occurs mainly in the mitochondria, but there also exists an alternative synthesis route for CDP-diacylglycerol that takes place in the endoplasmic reticulum. This second route may supplement this pathway. All membrane-localized enzymes are coloured dark green in the image. First, dihydroxyacetone phosphate (or glycerone phosphate) from glycolysis is used by the cytosolic enzyme glycerol-3-phosphate dehydrogenase [NAD(+)] to synthesize sn-glycerol 3-phosphate. Second, the mitochondrial outer membrane enzyme glycerol-3-phosphate acyltransferase esterifies an acyl-group to the sn-1 position of sn-glycerol 3-phosphate to form 1-acyl-sn-glycerol 3-phosphate (lysophosphatidic acid or LPA). Third, the enzyme 1-acyl-sn-glycerol-3-phosphate acyltransferase converts LPA into phosphatidic acid (PA or 1,2-diacyl-sn-glycerol 3-phosphate) by esterifying an acyl-group to the sn-2 position of the glycerol backbone. PA is then transferred to the inner mitochondrial membrane to continue cardiolipin synthesis. Fourth, magnesium-dependent phosphatidate cytidylyltransferase catalyzes the conversion of PA into CDP-diacylglycerol. Fifth, CDP-diacylglycerol--glycerol-3-phosphate 3-phosphatidyltransferase synthesizes phosphatidylglycerophosphate (PGP). Sixth, phosphatidylglycerophosphatase and protein-tyrosine phosphatase dephosphorylates PGP to form phosphatidylglycerol (PG). Last, cardiolipin synthase catalyzes the synthesis of cardiolipin by transferring a phosphatidyl group from a second CDP-diacylglycerol to PG. It requires a divalent metal cation cofactor. Newly synthesized cardiolipins undergo remodeling, a process carried out by the enzyme tafazzin. A mutated tafazzin gene disrupts this post-synthetic remodeling and causes Barth syndrome (BTHS), an X-linked human disease (PMID: 16973164). BTHS patients seem to lack acyl specificity and consequently, many potential cardiolipin species can exist (PMID: 16226238).

Reactions:
1. NADH + Dihydroxyacetone phosphate + Hydrogen Ion => NAD + Glycerol 3-phosphate; enzyme: Glycerol-3-phosphate dehydrogenase [NAD(+)], cytoplasmic (GPD1)
2. Isotridecanoyl-CoA + Glycerol 3-phosphate => Coenzyme A + LPA(i-13:0/0:0); enzyme: Glycerol-3-phosphate acyltransferase 1, mitochondrial (GPAM)
3. LPA(i-13:0/0:0) + Isooctadecanoyl-CoA => Coenzyme A + PA(i-13:0/i-18:0); enzyme: 1-acyl-sn-glycerol-3-phosphate acyltransferase epsilon (AGPAT5)
4. Cytidine triphosphate + PA(i-13:0/i-18:0) => CDP-DG(i-13:0/i-18:0) + Pyrophosphate; enzyme: Phosphatidate cytidylyltransferase 2 (CDS2); EC 2.7.7.41
5. CDP-DG(i-13:0/i-18:0) + Glycerol 3-phosphate => Cytidine monophosphate + PGP(i-13:0/i-18:0); enzyme: CDP-diacylglycerol--glycerol-3-phosphate 3-phosphatidyltransferase, mitochondrial (PGS1); EC 2.7.8.5
6. PGP(i-13:0/i-18:0) + Water => PG(i-13:0/i-18:0) + Phosphate; enzyme: Phosphatidylglycerophosphatase and protein-tyrosine phosphatase 1 (PTPMT1)
7. PG(i-13:0/i-18:0) + CDP-DG(a-17:0/a-25:0) => Cytidine monophosphate + CL(i-13:0/i-18:0/a-17:0/a-25:0); enzyme: Cardiolipin synthase (CRLS1)

Linked pathways:
Glycolysis via Dihydroxyacetone phosphate

Proteins:
Phosphatidate cytidylyltransferase 2 (CDS2, O95674); Cardiolipin synthase (CRLS1, Q9UJA2); CDP-diacylglycerol--glycerol-3-phosphate 3-phosphatidyltransferase, mitochondrial (PGS1, Q32NB8); Glycerol-3-phosphate acyltransferase 1, mitochondrial (GPAM, Q9HCL2); Glycerol-3-phosphate dehydrogenase [NAD(+)], cytoplasmic (GPD1, P21695); Phosphatidylglycerophosphatase and protein-tyrosine phosphatase 1 (PTPMT1, Q8WUK0); 1-acyl-sn-glycerol-3-phosphate acyltransferase epsilon (AGPAT5, Q9NUQ2)

Metabolites:
CDP-DG(a-17:0/a-25:0); CDP-DG(i-13:0/i-18:0); CL(i-13:0/i-18:0/a-17:0/a-25:0); Coenzyme A; Cytidine monophosphate; Cytidine triphosphate; Dihydroxyacetone phosphate; Glycerol 3-phosphate; Hydrogen Ion; Isooctadecanoyl-CoA; Isotridecanoyl-CoA; LPA(i-13:0/0:0); NAD; NADH; PA(i-13:0/i-18:0); PG(i-13:0/i-18:0); PGP(i-13:0/i-18:0); Phosphate; Pyrophosphate; Water

References:
PMID 16678169, PMID 21173190, PMID 22409430, PMID 18238778, PMID 16460752, PMID 24549054, PMID 7772607, PMID 14702039, PMID 17974005